Path2Models BMID000000141320: Riboflavin metabolism
Organism: Syntrophobotulus glycolicus (strain DSM 8271 / FlGlyR)
12 reactions and 18 genes.
The model assigns no subsystems; reactions are grouped by the KEGG pathway of their KEGG reaction, so a group may be only a fragment of its pathway. Arrows are two-way because the pipeline did not curate directions.

- H(+) + ATP + flavin mononucleotide <=> diphosphate(3-) + FAD in the intracellular. ATP:FMN adenylyltransferase (EC 2.7.7.2), encoded by Sgly_2247 or MetaCyc_GHJ4_2302_MONOMER.
- 3 H2O + GTP <=> 2 H(+) + diphosphate(3-) + formate + 2,5-diamino-4-hydroxy-6-(5-phosphonatoribosylamino)pyrimidine(3-) in the intracellular. GTP 7,8-8,9-dihydrolase (diphosphate-forming) (EC 3.5.4.25), encoded by Sgly_1800 or MetaCyc_GHJ4_3141_MONOMER or MetaCyc_GHJ4_3142_MONOMER.
- H(+) + H2O + 2,5-diamino-4-hydroxy-6-(5-phosphonatoribosylamino)pyrimidine(3-) <=> NH4(+) + 5-amino-6-(5-phospho-D-ribosylamino)uracil in the intracellular. 2,5-Diamino-6-hydroxy-4-(5-phosphoribosylamino)-pyrimidine 2-aminohydrolase (EC 3.5.4.26), encoded by Sgly_1798 or MetaCyc_GHJ4_1828_MONOMER.
- H(+) + 5-amino-6-(5-phospho-D-ribosylamino)uracil + NADPH <=> 5-amino-6-(5-phospho-D-ribitylamino)uracil + NADP(+) in the intracellular. 5-amino-6-(5-phosphoribitylamino)uracil:NADP+ 1'-oxidoreductase (EC 1.1.1.193), encoded by Sgly_1798 or MetaCyc_GHJ4_1828_MONOMER.
- 5-amino-6-(D-ribitylamino)uracil + phosphate <=> 5-amino-6-(5-phospho-D-ribitylamino)uracil + H2O in the intracellular. R07280 (EC 3.1.3.-), no gene assigned.
- 2 H(+) + flavin mononucleotide + NADPH <=> FMNH2 + NADP(+) in the intracellular. FMNH2:NADP+ oxidoreductase (EC 1.5.1.-, 1.5.1.29, 1.5.1.38, 1.5.1.39), encoded by MetaCyc_GHJ4_1353_MONOMER or MetaCyc_GHJ4_1442_MONOMER or MetaCyc_GHJ4_3109_MONOMER or MetaCyc_GHJ4_3126_MONOMER or MetaCyc_GHJ4_943_MONOMER or MetaCyc_GHJ4_2996_MONOMER.
- H(+) + 1-deoxy-L-glycero-tetrulose 4-phosphate + formate <=> D-ribulose 5-phosphate(2-) in the intracellular. D-ribulose 5-phosphate formate-lyase (L-3,4-dihydroxybutan-2-one 4-phosphate-forming) (EC 4.1.99.12), encoded by Sgly_1800 or MetaCyc_GHJ4_1830_MONOMER.
- H(+) + flavin mononucleotide + ADP <=> riboflavin + ATP in the intracellular. ATP:riboflavin 5'-phosphotransferase (EC 2.7.1.26), encoded by Sgly_2247 or MetaCyc_GHJ4_2302_MONOMER.
- H(+) + riboflavin + 5-amino-6-(D-ribitylamino)uracil <=> H(+) + 2 6,7-dimethyl-8-(1-D-ribityl)lumazine in the intracellular. 6,7-Dimethyl-8-(1-D-ribityl)lumazine:6,7-dimethyl-8-(1-D-ribityl)lumazine 2,3-butanediyltransferase (EC 2.5.1.9), encoded by Sgly_1799 or MetaCyc_GHJ4_1829_MONOMER or MetaCyc_GHJ4_1831_MONOMER.
- H(+) + 6,7-dimethyl-8-(1-D-ribityl)lumazine + 2 H2O + phosphate <=> H(+) + 1-deoxy-L-glycero-tetrulose 4-phosphate + 5-amino-6-(D-ribitylamino)uracil in the intracellular. 5-amino-6-(D-ribitylamino)uracil butanedionetransferase (EC 2.5.1.78, 2.5.1.9), encoded by Sgly_1801 or MetaCyc_GHJ4_1831_MONOMER.
- H(+) + CDP + flavin mononucleotide <=> riboflavin + CTP(3-) in the intracellular. CTP:riboflavin 5'-phosphotransferase (EC 2.7.1.161), encoded by Sgly_2247.
- 3 H2O + GTP <=> 2 H(+) + 2-amino-5-formylamino-6-(1-D-ribosylamino)pyrimidin-4(3H)-one 5'-phosphate + 2 phosphate in the intracellular. GTP 8,9-hydrolase (phosphate-forming) (EC 3.5.4.29), encoded by MetaCyc_GHJ4_3141_MONOMER or MetaCyc_GHJ4_3142_MONOMER.

Genes: Sgly_1800, MetaCyc_GHJ4_1830_MONOMER, Sgly_2247, MetaCyc_GHJ4_2302_MONOMER, MetaCyc_GHJ4_3141_MONOMER, MetaCyc_GHJ4_3142_MONOMER, Sgly_1798, MetaCyc_GHJ4_1828_MONOMER, Sgly_1801, MetaCyc_GHJ4_1831_MONOMER, Sgly_1799, MetaCyc_GHJ4_1829_MONOMER, MetaCyc_GHJ4_1353_MONOMER, MetaCyc_GHJ4_1442_MONOMER, MetaCyc_GHJ4_3109_MONOMER, MetaCyc_GHJ4_3126_MONOMER, MetaCyc_GHJ4_943_MONOMER, MetaCyc_GHJ4_2996_MONOMER